One subsystem of GCF_001425355 (apachecolab/GEM-Generation-Pipeline), a genome-scale metabolic model of an organism or community that the file does not name: 4 reactions and 6 genes.
The model file names no subsystems; reactions are grouped by the subsystem or pathway that their identifiers have in BiGG, VMH, KEGG or MetaCyc, so a group may be only a fragment of its pathway.

1. Ferrypioverdine  Pputida specific  Ton dependent transport
   Ferrypyoverdine P putida KT2440 specific [extracellular space] + H+ [periplasm] => Ferrypyoverdine P putida KT2440 specific [periplasm] + H+ [cytosol]
   Genes: WP_055981134.1 or (WP_055981134.1 and WP_055981799.1) or (WP_055981134.1 and WP_055984087.1)

2. Ferrypyoverdine  dissociation reduction  Pputida specific
   2 Ferrypyoverdine P putida KT2440 specific + Reduced pyrroloquinoline-quinone <=> 2 Fe2+ + 2 H+ + Pyrroloquinoline-quinone + 2 Pyoverdine P putida specific  (periplasm)

3. Pyoverdine export system
   ATP [cytosol] + H2O [cytosol] + Pyoverdine P putida specific [periplasm] => ADP [cytosol] + H+ [cytosol] + Phosphate [cytosol] + Pyoverdine P putida specific [extracellular space]
   Genes: WP_055983466.1 and WP_055988078.1 and WP_055988082.1

4. Ferripyoverdine complex formation  P putida KT2440 specific
   Iron (Fe3+) + Pyoverdine P putida specific <=> Ferrypyoverdine P putida KT2440 specific  (extracellular space)
   Genes: none (spontaneous)

Genes: WP_055981134.1, WP_055981799.1, WP_055984087.1, WP_055983466.1, WP_055988078.1, WP_055988082.1

Subsystem: Iron uptake and metabolism